sucrose degradation II (sucrose synthase) in an organism or community that the file does not name
Subsystem of SRR22360834_bin.7 (ParkinsonLab/Chicken_microbiome), a genome-scale metabolic model of an organism or community that the file does not name. It holds 9 reactions and 2 genes.

- Glucose-1-phosphate <-> D-glucose-6-phosphate in the cytosol. alpha-D-Glucose 1-phosphate 1,6-phosphomutase (EC 5.4.2.2, 2.7.5.1), encoded by k141_14207_11166_9643.
- D-glucose-6-phosphate <-> D-fructose-6-phosphate in the cytosol. D-glucose-6-phosphate aldose-ketose-isomerase (EC 5.3.1.9), encoded by k141_25388_1694_435.
- beta-D-Glucose 6-phosphate <-> D-fructose-6-phosphate in the cytosol. beta-D-Glucose 6-phosphate ketol-isomerase (EC 5.3.1.9), encoded by k141_25388_1694_435.
- D-glucose-6-phosphate <-> beta-D-Glucose 6-phosphate in the cytosol. alpha-D-Glucose 6-phosphate ketol-isomerase (EC 5.3.1.9), encoded by k141_25388_1694_435.
- Glucose-1-phosphate <-> beta-D-Glucose 6-phosphate in the cytosol. alpha-D-glucose 1,6-phosphomutase (EC 5.4.2.2, 2.7.5.1), encoded by k141_14207_11166_9643.
- Ribose 1-phosphate <-> ribose-5-phosphate in the cytosol. D-Ribose 1,5-phosphomutase (EC 5.4.2.2, 2.7.5.1), encoded by k141_14207_11166_9643.
- alpha-D-Hexose 1-phosphate <-> alpha-D-Hexose 6-phosphate in the cytosol. alpha-D-Hexose 1-phosphate 1,6-phosphomutase (EC 5.4.2.2, 2.7.5.1), encoded by k141_14207_11166_9643.
- Ribose 1-phosphate <-> alpha-D-Ribose 5-phosphate in the cytosol. D-Ribose 1,5-phosphomutase (EC 5.4.2.2, 2.7.5.1), encoded by k141_14207_11166_9643.
- 6-O-phosphonato-alpha-D-glucopyranose <-> 6-O-phosphonato-beta-D-fructofuranose in the cytosol. alpha-D-Glucose 6-phosphate ketol-isomerase (EC 5.3.1.9), encoded by k141_25388_1694_435.